Path2Models BMID000000142690: Reactions with no subsystem
Organism: Bacillus amyloliquefaciens subsp. plantarum AS43.3
23 reactions and 46 genes.

1. succinate:acceptor oxidoreductase (MNXR56677_i), EC 1.3.99.1
   AH2 + fumarate(2-) <=> succinate(2-) + an oxidized electron acceptor  (intracellular)
   Genes: B938_13175 or B938_13180 or B938_13185

2. O3-acetyl-L-serine:thiosulfate 2-amino-2-carboxyethyltransferase (reducing, L-cysteine-forming) (MNXR15807_i), EC 2.5.1.47, 2.5.1.49, 4.2.99.8
   H(+) + thioredoxin + trioxidosulfanidosulfate(1-) + O-acetyl-L-serine zwitterion <=> thioredoxin disulfide + acetate + L-cysteine zwitterion + HSO(3)(-)  (intracellular)
   Genes: B938_00380 or B938_12590 or B938_14000

3. citrate oxaloacetate-lyase (forming acetate from the pro-S carboxymethyl group of citrate) (MNXR1171_i), EC 4.1.3.6
   citrate <=> acetate + oxaloacetate  (intracellular)
   Genes: B938_04635 or B938_11585 or B938_13540

4. methanol:hydrogen-peroxide oxidoreductase (MNXR4427_i), EC 1.11.1.21, 1.11.1.6, 1.11.1.7
   2 H2O + formaldehyde <=> methanol + hydrogen peroxide  (intracellular)
   Genes: B938_04320 or B938_18410 or B938_18540

5. Cystathionine L-homocysteine-lyase (deaminating) (MNXR14767_i), EC 4.4.1.8
   H2O + cystathionine <=> homocysteine zwitterion + NH4(+) + pyruvate  (intracellular)
   Genes: B938_05810 or B938_12585 or B938_14590

6. 2-Acetolactate pyruvate-lyase (carboxylating) (MNXR56370_i), EC 2.2.1.6
   pyruvate + 2-Hydroxyethyl-ThPP <=> H(+) + 2-acetyllactate + Thiamine diphosphate  (intracellular)
   Genes: B938_13105 or B938_13110 or B938_17045

7. pyruvate:NAD+ 2-oxidoreductase (CoA-acetylating) (MNXR4132_i), EC 1.2.1.-, 1.2.1.51, 1.2.4.1, 1.8.1.4, 2.3.1.12
   CoA + pyruvate + NAD(+) <=> NADH(2-) + CO(2) + acetyl-CoA(4-)  (intracellular)
   Genes: B938_03985 or B938_03990 or B938_03995 or B938_04000 or B938_07510 or B938_07515 or B938_07520 or B938_07525 or B938_11545

8. Acetyl-CoA:carbon-dioxide ligase (ADP-forming) (MNXR48676_i), EC 6.4.1.2
   acetyl-CoA(4-) + Carboxybiotin-carboxyl-carrier protein <=> malonyl-CoA(5-) + Holo-[carboxylase]  (intracellular)
   Genes: B938_09495 or B938_09500 or B938_11730 or B938_11735 or B938_13585 or B938_13590

9. biotin-carboxyl-carrier-protein:carbon-dioxide ligase (ADP-forming) (MNXR48675_i), EC 6.3.4.14
   ATP + bicarbonate + Holo-[carboxylase] <=> Carboxybiotin-carboxyl-carrier protein + ADP + phosphate  (intracellular)
   Genes: B938_09500 or B938_11730 or B938_09495 or B938_11735 or B938_13585 or B938_13590

10. Tetrahydrosarcinapterin + Acetyl-CoA <=> 5-Methyl-H4SPT + CoA + CO (R10219_i), EC 2.3.1.-
   5,6,7,8-tetrahydrosarcinapterin + acetyl-CoA(4-) <=> 5-methyltetrahydrosarcinapterin(4-) + CoA + carbon monoxide(1+)  (intracellular)
   Genes: B938_18990

11. 3-methyl-2-oxobutanoate:[dihydrolipoyllysine-residue (2-methylpropanoyl)transferase] lipoyllysine 2-oxidoreductase (decarboxylating, acceptor-2-methylpropanoylating) (MNXR48459_i), EC 1.2.4.4
   H(+) + 3-methyl-2-oxobutanoate + Enzyme N6-(lipoyl)lysine <=> CO(2) + [Dihydrolipoyllysine-residue (2-methylpropanoyl)transferase] S-(2-methylpropanoyl)dihydrolipoyllysine  (intracellular)
   Genes: B938_11535 or B938_11540

12. (S)-3-Methyl-2-oxopentanoate:[dihydrolipoyllysine-residue (2-methylpropanoyl)transferase] lipoyllysine 2-oxidoreductase (decarboxylating, acceptor-2-methylpropanoylating) (MNXR48658_i), EC 1.2.4.4
   H(+) + (S)-3-methyl-2-oxovalerate + Enzyme N6-(lipoyl)lysine <=> CO(2) + [Dihydrolipoyllysine-residue (2-methylpropanoyl)transferase] S-(2-methylbutanoyl)dihydrolipoyllysine  (intracellular)
   Genes: B938_11535 or B938_11540

13. 4-methyl-2-oxopentanoate:[dihydrolipoyllysine-residue (2-methylpropanoyl)transferase] lipoyllysine 2-oxidoreductase (decarboxylating, acceptor-2-methylpropanoylating) (MNXR48460_i), EC 1.2.4.4
   H(+) + 4-methyl-2-oxopentanoate + Enzyme N6-(lipoyl)lysine <=> CO(2) + [Dihydrolipoyllysine-residue (2-methylpropanoyl)transferase] S-(3-methylbutanoyl)dihydrolipoyllysine  (intracellular)
   Genes: B938_11535 or B938_11540

14. 2-Oxoglutarate dehydrogenase complex (MNXR595_i), EC 1.2.1.52, 1.2.4.2, 1.8.1.4, 2.3.1.61
   CoA + 2-oxoglutarate + NAD(+) <=> NADH(2-) + CO(2) + succinyl-CoA(5-)  (intracellular)
   Genes: B938_04000 or B938_07525 or B938_09895 or B938_09900 or B938_11545

15. 2-oxoglutarate:[dihydrolipoyllysine-residue succinyltransferase]-lipoyllysine 2-oxidoreductase (decarboxylating, acceptor-succinylating) (MNXR48458_i), EC 1.2.4.2
   2 H(+) + 2-oxoglutarate + Enzyme N6-(lipoyl)lysine <=> CO(2) + [Dihydrolipoyllysine-residue succinyltransferase] S-succinyldihydrolipoyllysine  (intracellular)
   Genes: B938_04000 or B938_07525 or B938_09895 or B938_09900 or B938_11545

16. R09094 (MNXR55423_i)
   H(+) + formate <=> CO(2) + H2  (intracellular)
   Genes: B938_06260 or B938_12570

17. RXN-13158.c (MNXR5662_i), EC 1.1.1.85
   NAD(+) + (2R,3S)-3-isopropylmalate(2-) <=> NADH(2-) + CO(2) + 4-methyl-2-oxopentanoate  (intracellular)
   Genes: B938_13090

18. L-Histidinol:NAD+ oxidoreductase (MNXR2968_i), EC 1.1.1.23
   3 H(+) + 2 NADH(2-) + L-histidine zwitterion <=> L-histidinol(1+) + H2O + 2 NAD(+)  (intracellular)
   Genes: B938_16500

19. citrate hydroxymutase (MNXR30608_i), EC 4.2.1.3
   isocitrate(3-) <=> citrate  (intracellular)
   Genes: B938_09215

20. 3-isopropylmalate dehydratase (MNXR6217_i), EC 4.2.1.33
   (2S)-2-isopropylmalate(2-) <=> (2R,3S)-3-isopropylmalate(2-)  (intracellular)
   Genes: B938_13085 or B938_13080

21. BIOMASS_REACTION
   glycine + L-tyrosine zwitterion + L-aspartate(1-) + L-lysinium(1+) + L-threonine zwitterion + L-isoleucine zwitterion + L-leucine zwitterion + L-valine zwitterion + L-argininium(1+) + L-asparagine zwitterion + glutamate(1-) + L-glutamine zwitterion + L-proline + L-histidine zwitterion + L-alanine zwitterion + L-serine + L-cysteine zwitterion + L-methionine zwitterion + L-phenylalanine + L-tryptophan zwitterion + AMP + GMP(3-) + CMP + UMP(2-) + dAMP + dGMP(2-) + dCMP(2-) + dTMP + glycogen + ATP => ADP + phosphate + biomass  (biomass)

22. R07465 (MNXR17319_i)
   2-iminoacetate + C15815 + L-tyrosine zwitterion <=> 4-methyl-5-(2-phosphonatooxyethyl)thiazole(2-)  (intracellular)
   Genes: B938_05690

23. R07464 (MNXR17318_i)
   4-methyl-5-(2-phosphonatooxyethyl)thiazole(2-) <=> C15815 + 1-deoxy-D-xylulose 5-phosphate(2-) + L-tyrosine zwitterion  (intracellular)
   Genes: B938_05690